One subsystem of Lactobacillus fermentum strain 39 (Tjmoutinho/Lactobacillus), a genome-scale metabolic model of Limosilactobacillus fermentum: 3 reactions and 2 genes.
The model file names no subsystems; reactions are grouped by the subsystem or pathway that their identifiers have in BiGG, VMH, KEGG or MetaCyc, so a group may be only a fragment of its pathway.

1. L-3-Aminobutyryl-CoA ammonia-lyase, EC 4.3.1.14
   L-3-Aminobutyryl-CoA <-> NH3 + H+ + Crotonyl-CoA  (cytosol)
   Genes: 1613__SBML_DOT-SBML_DOT__peg_._305

2. 6-Amino-2-oxohexanoate cyclation
   2-Oxo-6-aminocaproate -> H2O + H+ + delta1-Piperideine-2-carboxylate  (cytosol)

3. N2-(D-1-carboxylethyl)-L-lysine:NADP+ oxidoreductase (L-lysine-forming), EC 1.5.1.16
   H2O + NADP + Lysopine <-> NADPH + Pyruvate + L-Lysine + H+  (cytosol)
   Genes: 1613__SBML_DOT-SBML_DOT__peg_._1267

Genes: 1613__SBML_DOT-SBML_DOT__peg_._305, 1613__SBML_DOT-SBML_DOT__peg_._1267

Subsystem: Lysine degradation